Pathway: Aminoacyl-tRNA biosynthesis - Streptococcus suis S735 (serotype 2)
KEGG pathway sup00970
Organism: Streptococcus suis S735 (serotype 2) (Prokaryotes > Bacteria > Bacilli > Streptococcus)
Projected from a reference pathway through KEGG orthologs, so not all of it need apply to this organism.
Class: Genetic Information Processing > Translation

[Reactions]
L-Tyrosine => L-Tyrosyl-tRNA(Tyr). ATP + L-Tyrosine + tRNA(Tyr) <=> AMP + Diphosphate + L-Tyrosyl-tRNA(Tyr) (R02918, EC 6.1.1.1). Catalysed by tyrosyl-tRNA synthetase: YYK_00515.
L-Alanine => L-Alanyl-tRNA. ATP + L-Alanine + tRNA(Ala) <=> AMP + Diphosphate + L-Alanyl-tRNA (R03038, EC 6.1.1.7). Catalysed by alanyl-tRNA synthetase: alaS (YYK_05115).
L-Arginine => L-Arginyl-tRNA(Arg). ATP + L-Arginine + tRNA(Arg) <=> AMP + Diphosphate + L-Arginyl-tRNA(Arg) (R03646, EC 6.1.1.19). Catalysed by arginyl-tRNA synthetase: argS (YYK_09205).
L-Asparagine => L-Asparaginyl-tRNA(Asn). ATP + L-Asparagine + tRNA(Asn) <=> AMP + Diphosphate + L-Asparaginyl-tRNA(Asn) (R03648, EC 6.1.1.22). Catalysed by asparaginyl-tRNA synthetase: asnC (YYK_02695).
L-Asparaginyl-tRNA(Asn) => L-Aspartyl-tRNA(Asn). L-Asparaginyl-tRNA(Asn) + L-Glutamate + Orthophosphate + ADP <=> L-Aspartyl-tRNA(Asn) + L-Glutamine + ATP + H2O (R04212, EC 6.3.5.6). Catalysed by aspartyl-tRNA(Asn)/glutamyl-tRNA(Gln) amidotransferase subunit A: gatA (YYK_01535); aspartyl-tRNA(Asn)/glutamyl-tRNA(Gln) amidotransferase subunit B: gatB (YYK_01540); aspartyl-tRNA(Asn)/glutamyl-tRNA(Gln) amidotransferase subunit C: gatC (YYK_01530).
L-Cysteine => L-Cysteinyl-tRNA(Cys). ATP + L-Cysteine + tRNA(Cys) <=> AMP + Diphosphate + L-Cysteinyl-tRNA(Cys) (R03650, EC 6.1.1.16). Catalysed by cysteinyl-tRNA synthetase: cysS (YYK_08250).
L-Glutamate => L-Glutamyl-tRNA(Gln). ATP + L-Glutamate + tRNA(Gln) <=> AMP + Diphosphate + L-Glutamyl-tRNA(Gln) (R03651, EC 6.1.1.24). Catalysed by nondiscriminating glutamyl-tRNA synthetase: gltX (YYK_08750).
Glutaminyl-tRNA => L-Glutamyl-tRNA(Gln). Glutaminyl-tRNA + L-Glutamate + Orthophosphate + ADP <=> L-Glutamyl-tRNA(Gln) + L-Glutamine + ATP + H2O (R03905, EC 6.3.5.7). Catalysed by aspartyl-tRNA(Asn)/glutamyl-tRNA(Gln) amidotransferase subunit A: gatA; aspartyl-tRNA(Asn)/glutamyl-tRNA(Gln) amidotransferase subunit B: gatB; aspartyl-tRNA(Asn)/glutamyl-tRNA(Gln) amidotransferase subunit C: gatC.
Glycine => Glycyl-tRNA(Gly). ATP + Glycine + tRNA(Gly) <=> AMP + Diphosphate + Glycyl-tRNA(Gly) (R03654, EC 6.1.1.14). Catalysed by glycyl-tRNA synthetase alpha chain: glyQ (YYK_07530); glycyl-tRNA synthetase beta chain: glyS (YYK_07525).
L-Histidine => L-Histidyl-tRNA(His). ATP + L-Histidine + tRNA(His) <=> AMP + Diphosphate + L-Histidyl-tRNA(His) (R03655, EC 6.1.1.21). Catalysed by histidyl-tRNA synthetase: hisS (YYK_01210).
L-Isoleucine => L-Isoleucyl-tRNA(Ile). ATP + L-Isoleucine + tRNA(Ile) <=> AMP + Diphosphate + L-Isoleucyl-tRNA(Ile) (R03656, EC 6.1.1.5). Catalysed by isoleucyl-tRNA synthetase: ileS (YYK_02115).
L-Leucine => L-Leucyl-tRNA. ATP + L-Leucine + tRNA(Leu) <=> AMP + Diphosphate + L-Leucyl-tRNA (R03657, EC 6.1.1.4). Catalysed by leucyl-tRNA synthetase: leuS (YYK_08990).
L-Lysine => L-Lysyl-tRNA. ATP + L-Lysine + tRNA(Lys) <=> AMP + Diphosphate + L-Lysyl-tRNA (R03658, EC 6.1.1.6). Catalysed by lysyl-tRNA synthetase, class II: lysS (YYK_02235).
L-Methionine => L-Methionyl-tRNA. ATP + L-Methionine + tRNA(Met) <=> AMP + Diphosphate + L-Methionyl-tRNA (R03659, EC 6.1.1.10). Catalysed by methionyl-tRNA synthetase: YYK_05155.
L-Methionyl-tRNA + 10-Formyltetrahydrofolate <=> Tetrahydrofolate + N-Formylmethionyl-tRNA (R03940, EC 2.1.2.9). Catalysed by methionyl-tRNA formyltransferase: fmt (YYK_01825).
L-Phenylalanine => L-Phenylalanyl-tRNA(Phe). ATP + L-Phenylalanine + tRNA(Phe) <=> AMP + Diphosphate + L-Phenylalanyl-tRNA(Phe) (R03660, EC 6.1.1.20). Catalysed by phenylalanyl-tRNA synthetase alpha chain: pheS (YYK_04735); phenylalanyl-tRNA synthetase beta chain: pheT (YYK_04725).
L-Proline => L-Prolyl-tRNA(Pro). ATP + L-Proline + tRNA(Pro) <=> AMP + Diphosphate + L-Prolyl-tRNA(Pro) (R03661, EC 6.1.1.15). Catalysed by prolyl-tRNA synthetase: YYK_08435.
L-Serine => L-Seryl-tRNA(Ser). ATP + L-Serine + tRNA(Ser) <=> AMP + Diphosphate + L-Seryl-tRNA(Ser) (R03662, EC 6.1.1.11). Catalysed by seryl-tRNA synthetase: YYK_07610.
L-Threonine => L-Threonyl-tRNA(Thr). ATP + L-Threonine + tRNA(Thr) <=> AMP + Diphosphate + L-Threonyl-tRNA(Thr) (R03663, EC 6.1.1.3). Catalysed by threonyl-tRNA synthetase: thrS (YYK_05710).
L-Tryptophan => L-Tryptophanyl-tRNA(Trp). ATP + L-Tryptophan + tRNA(Trp) <=> AMP + Diphosphate + L-Tryptophanyl-tRNA(Trp) (R03664, EC 6.1.1.2). Catalysed by tryptophanyl-tRNA synthetase: YYK_09460.
L-Valine => L-Valyl-tRNA(Val). ATP + L-Valine + tRNA(Val) <=> AMP + Diphosphate + L-Valyl-tRNA(Val) (R03665, EC 6.1.1.9). Catalysed by valyl-tRNA synthetase: valS (YYK_01980).
L-Aspartate => L-Aspartyl-tRNA(Asp). tRNA(Asp) + L-Aspartate + ATP <=> L-Aspartyl-tRNA(Asp) + Diphosphate + AMP (R05577, EC 6.1.1.12). Catalysed by aspartyl-tRNA synthetase: aspS (YYK_09270).
L-Glutamate => L-Glutamyl-tRNA(Glu). tRNA(Glu) + L-Glutamate + ATP <=> L-Glutamyl-tRNA(Glu) + Diphosphate + AMP (R05578, EC 6.1.1.24). Catalysed by nondiscriminating glutamyl-tRNA synthetase: gltX.
L-Serine => L-Seryl-tRNA(Sec). ATP + L-Serine + tRNA(Sec) <=> AMP + Diphosphate + L-Seryl-tRNA(Sec) (R08218, EC 6.1.1.11). Catalysed by seryl-tRNA synthetase: YYK_07610.

[Other genes on the map]
YYK_t09507: tRNA-Ala [K14218]
YYK_t09569: tRNA-Ala [K14218]
YYK_t09575: tRNA-Ala [K14218]
YYK_t09541: tRNA-Ala [K14218]
YYK_t09605: tRNA-Arg [K14219]
YYK_t09599: tRNA-Arg [K14219]
YYK_t09617: tRNA-Arg [K14219]
YYK_t09523: tRNA-Arg [K14219]
YYK_t09591: tRNA-Arg [K14219]
YYK_t09571: tRNA-Asn [K14220]
YYK_t09613: tRNA-Asn [K14220]
YYK_t09511: tRNA-Asp [K14221]
YYK_t09579: tRNA-Asp [K14221]
YYK_t09607: tRNA-Cys [K14222]
YYK_t09563: tRNA-Gln [K14223]
YYK_t09597: tRNA-Gln [K14223]
YYK_t09549: tRNA-Glu [K14224]
YYK_t09573: tRNA-Glu [K14224]
YYK_t09615: tRNA-Glu [K14224]
YYK_t09545: tRNA-Gly [K14225]
YYK_t09519: tRNA-Gly [K14225]
YYK_t09587: tRNA-Gly [K14225]
YYK_t09561: tRNA-His [K14226]
YYK_t09537: tRNA-Ile [K14227]
YYK_t09547: tRNA-Ile [K14227]
YYK_t09565: tRNA-Leu [K14228]
YYK_t09515: tRNA-Leu [K14228]
YYK_t09583: tRNA-Leu [K14228]
YYK_t09567: tRNA-Leu [K14228]
YYK_t09521: tRNA-Leu [K14228]
YYK_t09589: tRNA-Leu [K14228]
YYK_t09609: tRNA-Leu [K14228]
YYK_t09611: tRNA-Lys [K14229]
YYK_t09513: tRNA-Lys [K14229]
YYK_t09581: tRNA-Lys [K14229]
YYK_t09533: tRNA-Met [K14230]
YYK_t09553: tRNA-Met [K14230]
YYK_t09527: tRNA-Met [K14230]
YYK_t09529: tRNA-Met [K14230]
YYK_t09535: tRNA-Phe [K14231]
YYK_t09555: tRNA-Phe [K14231]
YYK_t09525: tRNA-Pro [K14232]
YYK_t09593: tRNA-Pro [K14232]
YYK_t09531: tRNA-Ser [K14233]
YYK_t09551: tRNA-Ser [K14233]
YYK_t09539: tRNA-Ser [K14233]
YYK_t09603: tRNA-Ser [K14233]
YYK_t09517: tRNA-Thr [K14234]
YYK_t09585: tRNA-Thr [K14234]
YYK_t09601: tRNA-Thr [K14234]
YYK_t09559: tRNA-Trp [K14235]
YYK_t09557: tRNA-Tyr [K14236]
YYK_t09595: tRNA-Tyr [K14236]
YYK_t09509: tRNA-Val [K14237]
YYK_t09543: tRNA-Val [K14237]
YYK_t09577: tRNA-Val [K14237]
